Pathway: Carbon metabolism - Mycoplasmopsis pullorum
KEGG pathway mpul01200
Organism: Mycoplasmopsis pullorum (Prokaryotes > Bacteria > Mycoplasmatota > Mycoplasmopsis)
The steps and any description are KEGG's general ones. This genome's genes are matched to them by orthology.
Only part of this genome's gene assignments is listed here.
Class: Pathway map

Glycolysis (Embden-Meyerhof pathway), glucose => pyruvate (module M00001, complete in this genome):
1) alpha-D-Glucose => alpha-D-Glucose 6-phosphate. ATP + alpha-D-Glucose <=> ADP + alpha-D-Glucose 6-phosphate (R01786, EC 2.7.1.2). Catalysed by glucokinase: BLA55_00010, BLA55_03725, BLA55_04060.
2) alpha-D-Glucose 6-phosphate <=> D-Fructose 6-phosphate (R13199, EC 5.3.1.9). Catalysed by glucose-6-phosphate isomerase: BLA55_02620.
3) D-Fructose 6-phosphate => D-Fructose 1,6-bisphosphate. ATP + D-Fructose 6-phosphate <=> ADP + D-Fructose 1,6-bisphosphate (R00756, EC 2.7.1.11). Catalysed by 6-phosphofructokinase 1: BLA55_03110.
4) D-Fructose 1,6-bisphosphate <=> Glycerone phosphate + D-Glyceraldehyde 3-phosphate (R01068, EC 4.1.2.13). Catalysed by fructose-bisphosphate aldolase, class II: BLA55_00605.
5) Glycerone phosphate <=> D-Glyceraldehyde 3-phosphate. D-Glyceraldehyde 3-phosphate <=> Glycerone phosphate (R01015, EC 5.3.1.1). Catalysed by triosephosphate isomerase (TIM): BLA55_02240.
6) D-Glyceraldehyde 3-phosphate <=> 3-Phospho-D-glyceroyl phosphate. D-Glyceraldehyde 3-phosphate + Orthophosphate + NAD+ <=> 3-Phospho-D-glyceroyl phosphate + NADH + H+ (R01061, EC 1.2.1.12). Catalysed by glyceraldehyde 3-phosphate dehydrogenase (phosphorylating): BLA55_00570.
7) 3-Phospho-D-glyceroyl phosphate <=> 3-Phospho-D-glycerate. ATP + 3-Phospho-D-glycerate <=> ADP + 3-Phospho-D-glyceroyl phosphate (R01512, EC 2.7.2.3). Catalysed by phosphoglycerate kinase: BLA55_00740.
8) 3-Phospho-D-glycerate <=> 2-Phospho-D-glycerate. 2-Phospho-D-glycerate <=> 3-Phospho-D-glycerate (R01518, EC 5.4.2.12). Catalysed by 2,3-bisphosphoglycerate-independent phosphoglycerate mutase: BLA55_02260.
9) 2-Phospho-D-glycerate <=> Phosphoenolpyruvate. 2-Phospho-D-glycerate <=> Phosphoenolpyruvate + H2O (R00658, EC 4.2.1.11). Catalysed by enolase 1/2/3: BLA55_01300.
10) Phosphoenolpyruvate => Pyruvate. ATP + Pyruvate <=> ADP + Phosphoenolpyruvate (R00200, EC 2.7.1.40). Catalysed by pyruvate kinase: BLA55_02080.

Further reactions:
D-Fructose 6-phosphate + D-Glyceraldehyde 3-phosphate <=> D-Erythrose 4-phosphate + D-Xylulose 5-phosphate (R01067, EC 2.2.1.1). Catalysed by transketolase: BLA55_02910.
D-Erythrose 4-phosphate + Glycerone phosphate => Sedoheptulose 1,7-bisphosphate. Sedoheptulose 1,7-bisphosphate <=> Glycerone phosphate + D-Erythrose 4-phosphate (R01829, EC 4.1.2.13). Catalysed by fructose-bisphosphate aldolase, class II: BLA55_00605.
Sedoheptulose 7-phosphate + D-Glyceraldehyde 3-phosphate <=> D-Ribose 5-phosphate + D-Xylulose 5-phosphate (R01641, EC 2.2.1.1). Catalysed by transketolase: BLA55_02910.
Glycine => L-Serine. 5,10-Methylenetetrahydrofolate + Glycine + H2O <=> Tetrahydrofolate + L-Serine (R00945, EC 2.1.2.1). Catalysed by glycine hydroxymethyltransferase: glyA (BLA55_01405).
Glycine => Ammonia. Glycine + Tetrahydrofolate + NAD+ <=> 5,10-Methylenetetrahydrofolate + Ammonia + CO2 + NADH + H+ (R01221, EC 1.4.1.27). Catalysed by dihydrolipoyl dehydrogenase: BLA55_03250.
2-Dehydro-3-deoxy-D-gluconate => 2-Dehydro-3-deoxy-6-phospho-D-gluconate. ATP + 2-Dehydro-3-deoxy-D-gluconate <=> ADP + 2-Dehydro-3-deoxy-6-phospho-D-gluconate (R01541, EC 2.7.1.45). Catalysed by 2-dehydro-3-deoxygluconokinase: BLA55_00245.
Dihydrolipoylprotein => Lipoylprotein. Dihydrolipoylprotein + NAD+ <=> Lipoylprotein + NADH + H+ (R03815, EC 1.8.1.4). Catalysed by dihydrolipoyl dehydrogenase: BLA55_03250.
Pyruvate => Acetyl-CoA. Pyruvate + CoA + NAD+ <=> Acetyl-CoA + CO2 + NADH + H+ (R00209, EC 1.2.1.104). Catalysed by pyruvate dehydrogenase E1 component subunit alpha: BLA55_03235; pyruvate dehydrogenase E1 component subunit beta: BLA55_03240; dihydrolipoyl dehydrogenase: BLA55_03250; pyruvate dehydrogenase E2 component (dihydrolipoyllysine-residue acetyltransferase): BLA55_03245.
2-Oxoglutarate => Succinyl-CoA. 2-Oxoglutarate + CoA + NAD+ <=> Succinyl-CoA + CO2 + NADH + H+ (R08549, EC 1.2.1.105). Catalysed by dihydrolipoyl dehydrogenase: BLA55_03250.
alpha-D-Glucose 6-phosphate <=> beta-D-Fructose 6-phosphate (R02740, EC 5.3.1.9). Catalysed by glucose-6-phosphate isomerase: BLA55_02620.

Modules complete in this genome:
Glycolysis, core module involving three-carbon compounds (M00002)
Glycolysis (Embden-Meyerhof pathway), glucose => pyruvate (M00001)
Pyruvate oxidation, pyruvate => acetyl-CoA (M00307)
